A KEGG organism pathway
Organism: Arthrobacter caoxuetaonis (Prokaryotes > Bacteria > Actinomycetota > Arthrobacter) (part 3 of 6)
Projected from a reference pathway through KEGG orthologs, so not all of it need apply to this organism.

[Reaction sequence 44]
Step 7: Coproporphyrinogen III <=> Coproporphyrin III. Coproporphyrinogen III + 3 Oxygen <=> Coproporphyrin III + 3 Hydrogen peroxide (R04178, EC 1.3.3.15). Catalysed by protoporphyrinogen/coproporphyrinogen III oxidase: hemG.
Step 8: Coproporphyrin III <=> Fe-coproporphyrin III. Fe-coproporphyrin III + 2 H+ <=> Coproporphyrin III + Fe2+ (R11329, EC 4.99.1.9). Catalysed by protoporphyrin/coproporphyrin ferrochelatase: NF551_11990.
Step 9: Fe-coproporphyrin III <=> Heme. Fe-coproporphyrin III + 2 Hydrogen peroxide <=> Heme + 2 CO2 + 4 H2O (R11522, EC 1.3.98.5). Catalysed by hydrogen peroxide-dependent heme synthase: NF551_11995.

[Reaction sequence 45 (genes listed for only part of it)]
Step 1: L-Leucine <=> 4-Methyl-2-oxopentanoate. L-Leucine + 2-Oxoglutarate <=> 4-Methyl-2-oxopentanoate + L-Glutamate (R01090, EC 2.6.1.42). Catalysed by branched-chain amino acid aminotransferase: NF551_10605.
Step 2: 4-Methyl-2-oxopentanoate + Enzyme N6-(lipoyl)lysine => [Dihydrolipoyllysine-residue (2-methylpropanoyl)transferase] S-(3-methylbutanoyl)dihydrolipoyllysine. 4-Methyl-2-oxopentanoate + Thiamin diphosphate <=> 3-Methyl-1-hydroxybutyl-ThPP + CO2 (R07601, EC 1.2.4.4). Catalysed by 2-oxoisovalerate dehydrogenase E1 component subunit alpha: pdhA (NF551_05765), NF551_10900, pdhA (NF551_13465), pdhA (NF551_15910); 2-oxoisovalerate dehydrogenase E1 component subunit beta: NF551_05770, NF551_10905, NF551_13460, NF551_15905. Then: 3-Methyl-1-hydroxybutyl-ThPP + Enzyme N6-(lipoyl)lysine <=> [Dihydrolipoyllysine-residue (2-methylpropanoyl)transferase] S-(3-methylbutanoyl)dihydrolipoyllysine + Thiamin diphosphate (R07602, EC 1.2.4.4). Catalysed by 2-oxoisovalerate dehydrogenase E1 component subunit alpha: pdhA, NF551_10900; 2-oxoisovalerate dehydrogenase E1 component subunit beta: NF551_05770, NF551_10905, NF551_13460, NF551_15905.
Step 3: [Dihydrolipoyllysine-residue (2-methylpropanoyl)transferase] S-(3-methylbutanoyl)dihydrolipoyllysine <=> 3-Methylbutanoyl-CoA + Enzyme N6-(dihydrolipoyl)lysine. 3-Methylbutanoyl-CoA + Enzyme N6-(dihydrolipoyl)lysine <=> CoA + [Dihydrolipoyllysine-residue (2-methylpropanoyl)transferase] S-(3-methylbutanoyl)dihydrolipoyllysine (R04097, EC 2.3.1.168). Catalysed by 2-oxoisovalerate dehydrogenase E2 component (dihydrolipoyl transacylase): NF551_05775, NF551_13455, NF551_15900.
Step 4: Enzyme N6-(dihydrolipoyl)lysine <=> Enzyme N6-(lipoyl)lysine. Reaction R07618 (lpdA), as in step 6 of reaction sequence 1.
Step 5: From the product of step 3: 3-Methylbutanoyl-CoA <=> 3-Methylcrotonyl-CoA. Reaction R04095. No gene is listed for this step.
Step 6: 3-Methylcrotonyl-CoA <=> 3-Methylglutaconyl-CoA. ATP + 3-Methylcrotonyl-CoA + HCO3- <=> ADP + Orthophosphate + 3-Methylglutaconyl-CoA (R04138, EC 6.4.1.4). Catalysed by 3-methylcrotonyl-CoA carboxylase alpha subunit: NF551_05795; 3-methylcrotonyl-CoA carboxylase beta subunit: NF551_05790.
Step 7: 3-Methylglutaconyl-CoA <=> (S)-3-Hydroxy-3-methylglutaryl-CoA. Reaction R02085. No gene is listed for this step.
Step 8: (S)-3-Hydroxy-3-methylglutaryl-CoA <=> Acetoacetate. (S)-3-Hydroxy-3-methylglutaryl-CoA <=> Acetyl-CoA + Acetoacetate (R01360, EC 4.1.3.4). Catalysed by hydroxymethylglutaryl-CoA lyase: NF551_02580.

[Reaction sequence 46 (genes listed for only part of it)]
Step 1: Chorismate <=> Isochorismate (R01717, EC 5.4.4.2). Catalysed by menaquinone-specific isochorismate synthase: NF551_13400.
Step 2: Isochorismate <=> 2-Succinyl-5-enolpyruvyl-6-hydroxy-3-cyclohexene-1-carboxylate. Isochorismate + 2-Oxoglutarate <=> 2-Succinyl-5-enolpyruvyl-6-hydroxy-3-cyclohexene-1-carboxylate + CO2 (R08165, EC 2.2.1.9). Catalysed by 2-succinyl-5-enolpyruvyl-6-hydroxy-3-cyclohexene-1-carboxylate synthase: menD (NF551_13425).
Step 3: 2-Succinyl-5-enolpyruvyl-6-hydroxy-3-cyclohexene-1-carboxylate <=> (1R,6R)-6-Hydroxy-2-succinylcyclohexa-2,4-diene-1-carboxylate. Reaction R08166. No gene is listed for this step.
Step 4: (1R,6R)-6-Hydroxy-2-succinylcyclohexa-2,4-diene-1-carboxylate <=> 2-Succinylbenzoate. 2-Succinylbenzoate + H2O <=> (1R,6R)-6-Hydroxy-2-succinylcyclohexa-2,4-diene-1-carboxylate (R04031, EC 4.2.1.113). Catalysed by o-succinylbenzoate synthase: NF551_13435.
Step 5: 2-Succinylbenzoate <=> 2-Succinylbenzoyl-CoA. ATP + 2-Succinylbenzoate + CoA <=> AMP + Diphosphate + 2-Succinylbenzoyl-CoA (R04030, EC 6.2.1.26). Catalysed by o-succinylbenzoate---CoA ligase: NF551_13680.
Step 6: 2-Succinylbenzoyl-CoA <=> 1,4-Dihydroxy-2-naphthoyl-CoA. 2-Succinylbenzoyl-CoA <=> 1,4-Dihydroxy-2-naphthoyl-CoA + H2O (R07263, EC 4.1.3.36). Catalysed by naphthoate synthase: NF551_13675.
Step 7: 1,4-Dihydroxy-2-naphthoyl-CoA <=> 1,4-Dihydroxy-2-naphthoate. Reaction R07262. No gene is listed for this step.
Step 8: 1,4-Dihydroxy-2-naphthoate + all-trans-Polyprenyl diphosphate <=> Demethylmenaquinol. all-trans-Polyprenyl diphosphate + 1,4-Dihydroxy-2-naphthoate <=> Demethylmenaquinol + Diphosphate + CO2 (R10757, EC 2.5.1.74). Catalysed by 1,4-dihydroxy-2-naphthoate polyprenyltransferase: NF551_13685.
Step 9: Demethylmenaquinol <=> Menaquinol. Demethylmenaquinol + S-Adenosyl-L-methionine <=> Menaquinol + S-Adenosyl-L-homocysteine (R09736, EC 2.1.1.163). Catalysed by demethylmenaquinone methyltransferase / 2-methoxy-6-polyprenyl-1,4-benzoquinol methylase: NF551_13395.

[Reaction sequence 47]
Step 1: Chorismate <=> Anthranilate. Chorismate + Ammonia <=> Anthranilate + Pyruvate + H2O (R00985, EC 4.1.3.27). Catalysed by anthranilate synthase component I: NF551_07690. Alternatively: Chorismate + L-Glutamine <=> Anthranilate + Pyruvate + L-Glutamate (R00986, EC 4.1.3.27). Catalysed by anthranilate synthase component I: NF551_07690.
Step 2: Anthranilate <=> N-(5-Phospho-D-ribosyl)anthranilate. N-(5-Phospho-D-ribosyl)anthranilate + Diphosphate <=> Anthranilate + 5-Phospho-alpha-D-ribose 1-diphosphate (R01073, EC 2.4.2.18). Catalysed by anthranilate phosphoribosyltransferase: trpD (NF551_08825).
Step 3: N-(5-Phospho-D-ribosyl)anthranilate <=> 1-(2-Carboxyphenylamino)-1-deoxy-D-ribulose 5-phosphate (R03509, EC 5.3.1.24). Catalysed by phosphoribosyl isomerase A: priA.
Step 4: 1-(2-Carboxyphenylamino)-1-deoxy-D-ribulose 5-phosphate <=> Indoleglycerol phosphate. 1-(2-Carboxyphenylamino)-1-deoxy-D-ribulose 5-phosphate <=> Indoleglycerol phosphate + CO2 + H2O (R03508, EC 4.1.1.48). Catalysed by indole-3-glycerol phosphate synthase: trpC (NF551_07705).
Step 5: Indoleglycerol phosphate <=> L-Tryptophan. L-Serine + Indoleglycerol phosphate <=> L-Tryptophan + D-Glyceraldehyde 3-phosphate + H2O (R02722, EC 4.2.1.20). Catalysed by tryptophan synthase alpha chain: trpA (NF551_07715); tryptophan synthase beta chain: trpB (NF551_07710).

[Reaction sequence 48]
Step 1: L-Glutamine <=> Carbamoyl phosphate. 2 ATP + L-Glutamine + HCO3- + H2O <=> 2 ADP + Orthophosphate + L-Glutamate + Carbamoyl phosphate (R00575, EC 6.3.5.5). Catalysed by carbamoyl-phosphate synthase large subunit: carB (NF551_09130); carbamoyl-phosphate synthase small subunit: carA (NF551_09135).
Step 2: Carbamoyl phosphate <=> N-Carbamoyl-L-aspartate. Carbamoyl phosphate + L-Aspartate <=> Orthophosphate + N-Carbamoyl-L-aspartate (R01397, EC 2.1.3.2). Catalysed by aspartate carbamoyltransferase catalytic subunit: NF551_09150.
Step 3: N-Carbamoyl-L-aspartate <=> (S)-Dihydroorotate. (S)-Dihydroorotate + H2O <=> N-Carbamoyl-L-aspartate (R01993, EC 3.5.2.3). Catalysed by dihydroorotase: NF551_01445, NF551_09145.
Step 4: (S)-Dihydroorotate <=> Orotate. (S)-Dihydroorotate + Quinone <=> Orotate + Hydroquinone (R01868, EC 1.3.5.2). Catalysed by dihydroorotate dehydrogenase: NF551_08890.
Step 5: Orotate + 5-Phospho-alpha-D-ribose 1-diphosphate <=> Orotidine 5'-phosphate. Orotidine 5'-phosphate + Diphosphate <=> Orotate + 5-Phospho-alpha-D-ribose 1-diphosphate (R01870, EC 2.4.2.10). Catalysed by orotate phosphoribosyltransferase: pyrE (NF551_00830).
Step 6: Orotidine 5'-phosphate <=> UMP. Orotidine 5'-phosphate <=> UMP + CO2 (R00965, EC 4.1.1.23). Catalysed by orotidine-5'-phosphate decarboxylase: pyrF (NF551_09125).

[Reaction sequence 49 (genes listed for only part of it)]
Step 1: p-Xylene <=> 4-Methylbenzyl alcohol. Reaction R05288. No gene is listed for this step.
Step 2: 4-Methylbenzyl alcohol <=> p-Tolualdehyde. 4-Methylbenzyl alcohol + NAD+ <=> p-Tolualdehyde + NADH + H+ (R05282, EC 1.1.1.90). Catalysed by aryl-alcohol dehydrogenase: NF551_00905.
Step 3: p-Tolualdehyde <=> Toluate. p-Tolualdehyde + NADP+ + H2O <=> Toluate + NADPH + H+ (R05289, EC 1.2.1.28). Catalysed by benzaldehyde dehydrogenase (NAD): NF551_02345, NF551_14795.
Step 4: New starting compound: o-Xylene <=> 2-Methylbenzyl alcohol. Reaction R05442. No gene is listed for this step.
Step 5: 2-Methylbenzyl alcohol <=> 2-Methylbenzaldehyde. 2-Methylbenzyl alcohol + NAD+ <=> 2-Methylbenzaldehyde + NADH + H+ (R05348, EC 1.1.1.90). Catalysed by aryl-alcohol dehydrogenase: NF551_00905.
Step 6: 2-Methylbenzaldehyde <=> o-Toluate. 2-Methylbenzaldehyde + NADP+ + H2O <=> o-Toluate + NADPH + H+ (R05663, EC 1.2.1.28). Catalysed by benzaldehyde dehydrogenase (NAD): NF551_02345, NF551_14795.
Step 7: New starting compound: m-Xylene <=> 3-Methylbenzyl alcohol. Reaction R05443. No gene is listed for this step.
Step 8: 3-Methylbenzyl alcohol <=> 3-Methylbenzaldehyde. 3-Methylbenzyl alcohol + NAD+ <=> 3-Methylbenzaldehyde + NADH + H+ (R05347, EC 1.1.1.90). Catalysed by aryl-alcohol dehydrogenase: NF551_00905.
Step 9: 3-Methylbenzaldehyde <=> m-Methylbenzoate. 3-Methylbenzaldehyde + NADP+ + H2O <=> m-Methylbenzoate + NADPH + H+ (R05664, EC 1.2.1.28). Catalysed by benzaldehyde dehydrogenase (NAD): NF551_02345, NF551_14795.

[Reaction sequence 50 (genes listed for only part of it)]
Step 1: Phenylacetic acid <=> Phenylacetyl-CoA. ATP + Phenylacetic acid + CoA <=> AMP + Diphosphate + Phenylacetyl-CoA (R02539, EC 6.2.1.30). Catalysed by phenylacetate-CoA ligase: paaF (NF551_13555).
Step 2: Phenylacetyl-CoA <=> 2-(1,2-Epoxy-1,2-dihydrophenyl)acetyl-CoA. Phenylacetyl-CoA + Oxygen + NADPH + H+ <=> 2-(1,2-Epoxy-1,2-dihydrophenyl)acetyl-CoA + H2O + NADP+ (R09838, EC 1.14.13.149). Catalysed by ring-1,2-phenylacetyl-CoA epoxidase subunit PaaA: paaA (NF551_13525); ring-1,2-phenylacetyl-CoA epoxidase subunit PaaB: paaB (NF551_13520); ring-1,2-phenylacetyl-CoA epoxidase subunit PaaC: paaC (NF551_13515); ring-1,2-phenylacetyl-CoA epoxidase subunit PaaD: paaJ (NF551_13510); ring-1,2-phenylacetyl-CoA epoxidase subunit PaaE: paaK (NF551_13505).
Step 3: 2-(1,2-Epoxy-1,2-dihydrophenyl)acetyl-CoA <=> 2-Oxepin-2(3H)-ylideneacetyl-CoA. Reaction R09837. No gene is listed for this step.
Step 4: 2-Oxepin-2(3H)-ylideneacetyl-CoA <=> 3-Oxo-5,6-dehydrosuberyl-CoA semialdehyde. 2-Oxepin-2(3H)-ylideneacetyl-CoA + H2O <=> 3-Oxo-5,6-dehydrosuberyl-CoA semialdehyde (R09836, EC 3.3.2.12). Catalysed by oxepin-CoA hydrolase / 3-oxo-5,6-dehydrosuberyl-CoA semialdehyde dehydrogenase: paaZ (NF551_13565).
Step 5: 3-Oxo-5,6-dehydrosuberyl-CoA semialdehyde <=> 3-Oxo-5,6-dehydrosuberyl-CoA. 3-Oxo-5,6-dehydrosuberyl-CoA semialdehyde + NADP+ + H2O <=> 3-Oxo-5,6-dehydrosuberyl-CoA + NADPH + H+ (R09820, EC 1.2.1.91). Catalysed by oxepin-CoA hydrolase / 3-oxo-5,6-dehydrosuberyl-CoA semialdehyde dehydrogenase: paaZ.
Step 6: 3-Oxo-5,6-dehydrosuberyl-CoA <=> 5-Carboxy-2-pentenoyl-CoA. Reaction R09839. No gene is listed for this step.
Step 7: 5-Carboxy-2-pentenoyl-CoA <=> (3S)-3-Hydroxyadipyl-CoA. Reaction R06942. No gene is listed for this step.
Step 8: (3S)-3-Hydroxyadipyl-CoA <=> 3-Oxoadipyl-CoA. (3S)-3-Hydroxyadipyl-CoA + NAD+ <=> 3-Oxoadipyl-CoA + NADH + H+ (R06941, EC 1.1.1.157). Catalysed by 3-hydroxybutyryl-CoA dehydrogenase: NF551_13585.
Step 9: 3-Oxoadipyl-CoA <=> Succinyl-CoA. Succinyl-CoA + Acetyl-CoA <=> CoA + 3-Oxoadipyl-CoA (R00829, EC 2.3.1.16). Catalysed by acetyl-CoA acyltransferase: NF551_07365, NF551_07305.

[Reaction sequence 51 (genes listed for only part of it)]
Step 1: Acetyl-CoA + Oxaloacetate <=> Citrate. Reaction R00351 (NF551_12170, NF551_06430), as in step 1 of reaction sequence 1.
Step 2: Citrate <=> cis-Aconitate. Reaction R01325 (NF551_07160), as in step 2 of reaction sequence 1.
Step 3: cis-Aconitate <=> Isocitrate. Reaction R01900 (NF551_07160), as in step 2 of reaction sequence 1.
Step 4: Isocitrate <=> Glyoxylate. Isocitrate <=> Succinate + Glyoxylate (R00479, EC 4.1.3.1). Catalysed by isocitrate/methylisocitrate lyase: aceA.
Step 5: Acetyl-CoA + Glyoxylate <=> (S)-Malate. (S)-Malate + CoA <=> Acetyl-CoA + H2O + Glyoxylate (R00472, EC 2.3.3.9). Catalysed by malate synthase: aceB (NF551_01580), aceB (NF551_15830).
Step 6: (S)-Malate <=> Oxaloacetate. Reaction R00342. No gene is listed for this step.

[Reaction sequence 52 (genes listed for only part of it)]
Step 1: D-Glucose 1-phosphate <=> ADP-glucose. ATP + D-Glucose 1-phosphate <=> Diphosphate + ADP-glucose (R00948, EC 2.7.7.27). Catalysed by glucose-1-phosphate adenylyltransferase: NF551_14385.
Step 2: ADP-glucose <=> Amylose. Reaction R02421. No gene is listed for this step.
Step 3: Amylose <=> Starch (R02110, EC 2.4.1.18). Catalysed by 1,4-alpha-glucan branching enzyme: glgB (NF551_02460).
Step 4: Starch <=> Maltodextrin. Starch + n H2O <=> (n+1) Maltodextrin (R11261, EC 3.2.1.68). Catalysed by isoamylase: glgX (NF551_02440), glgX (NF551_12575).
Step 5: Maltodextrin <=> 1-alpha-D-[(1->4)-alpha-D-Glucosyl](n-1)-alpha-D-glucopyranoside (R01824, EC 5.4.99.15). Catalysed by (1->4)-alpha-D-glucan 1-alpha-D-glucosylmutase: treY (NF551_12570).
Step 6: 1-alpha-D-[(1->4)-alpha-D-Glucosyl](n-1)-alpha-D-glucopyranoside <=> alpha,alpha-Trehalose. 1-alpha-D-[(1->4)-alpha-D-Glucosyl](n-1)-alpha-D-glucopyranoside + H2O <=> alpha,alpha-Trehalose + Maltodextrin (R11256, EC 3.2.1.141). Catalysed by maltooligosyltrehalose trehalohydrolase: treZ (NF551_12565).

[Reaction sequence 53 (genes listed for only part of it)]
Step 1: L-Tryptophan <=> L-Formylkynurenine. L-Tryptophan + Oxygen <=> L-Formylkynurenine (R00678, EC 1.13.11.11). Catalysed by tryptophan 2,3-dioxygenase: NF551_14300.
Step 2: L-Formylkynurenine <=> L-Kynurenine. Reaction R01959. No gene is listed for this step.
Step 3: L-Kynurenine <=> 3-Hydroxy-L-kynurenine. Reaction R01960. No gene is listed for this step.
Step 4: 3-Hydroxy-L-kynurenine <=> 3-Hydroxyanthranilate. 3-Hydroxy-L-kynurenine + H2O <=> 3-Hydroxyanthranilate + L-Alanine (R02668, EC 3.7.1.3). Catalysed by kynureninase: NF551_08555.
Step 5: 3-Hydroxyanthranilate <=> 2-Amino-3-carboxymuconate semialdehyde. Reaction R02665. No gene is listed for this step.
Step 6: 2-Amino-3-carboxymuconate semialdehyde <=> Quinolinate. Quinolinate + H2O <=> 2-Amino-3-carboxymuconate semialdehyde (R04293). Non-enzymatic.
Step 7: Quinolinate <=> Nicotinate D-ribonucleotide. Nicotinate D-ribonucleotide + Diphosphate + CO2 <=> Quinolinate + 5-Phospho-alpha-D-ribose 1-diphosphate (R03348, EC 2.4.2.19). Catalysed by nicotinate-nucleotide pyrophosphorylase (carboxylating): nadC (NF551_10880).
Step 8: Nicotinate D-ribonucleotide <=> Deamino-NAD+. ATP + Nicotinate D-ribonucleotide <=> Diphosphate + Deamino-NAD+ (R03005, EC 2.7.7.18). Catalysed by nicotinate-nucleotide adenylyltransferase: nadD (NF551_09820).
Step 9: Deamino-NAD+ <=> NAD+. ATP + Deamino-NAD+ + Ammonia <=> AMP + Diphosphate + NAD+ (R00189, EC 6.3.1.5). Catalysed by NAD+ synthase: nadE (NF551_00825).

[Reaction sequence 54 (genes listed for only part of it)]
Step 1: Uracil <=> 5,6-Dihydrouracil. Reaction R00978 or R00977. No gene is listed for this step.
Step 2: 5,6-Dihydrouracil <=> 3-Ureidopropionate. 5,6-Dihydrouracil + H2O <=> 3-Ureidopropionate (R02269, EC 3.5.2.2). Catalysed by dihydropyrimidinase: hydA (NF551_09345).
Step 3: 3-Ureidopropionate <=> beta-Alanine. 3-Ureidopropionate + H2O <=> beta-Alanine + CO2 + Ammonia (R00905, EC 3.5.1.6). Catalysed by beta-ureidopropionase: NF551_09350; beta-ureidopropionase / N-carbamoyl-L-amino-acid hydrolase: NF551_02070, NF551_03780.
Step 4: New starting compound: Thymine <=> (R)-5,6-Dihydrothymine. Reaction R01415 or R11026. No gene is listed for this step.
Step 5: (R)-5,6-Dihydrothymine <=> (R)-3-Ureidoisobutyrate. (R)-5,6-Dihydrothymine + H2O <=> (R)-3-Ureidoisobutyrate (R03055, EC 3.5.2.2). Catalysed by dihydropyrimidinase: hydA.
Step 6: (R)-3-Ureidoisobutyrate <=> (R)-3-Amino-2-methylpropanoate. (R)-3-Ureidoisobutyrate + H2O <=> (R)-3-Amino-2-methylpropanoate + CO2 + Ammonia (R04666, EC 3.5.1.6). Catalysed by beta-ureidopropionase: NF551_09350; beta-ureidopropionase / N-carbamoyl-L-amino-acid hydrolase: NF551_02070, NF551_03780.

[Reaction sequence 55 (genes listed for only part of it)]
Step 1: L-Valine <=> 3-Methyl-2-oxobutanoic acid. Reaction R01214 (NF551_10605), as in step 5 of reaction sequence 3.
Step 2: 3-Methyl-2-oxobutanoic acid <=> 2-Dehydropantoate. 5,10-Methylenetetrahydrofolate + 3-Methyl-2-oxobutanoic acid + H2O <=> Tetrahydrofolate + 2-Dehydropantoate (R01226, EC 2.1.2.11). Catalysed by 3-methyl-2-oxobutanoate hydroxymethyltransferase: panB (NF551_06855).
Step 3: 2-Dehydropantoate <=> (R)-Pantoate. Reaction R02472. No gene is listed for this step.
Step 4: New starting compound: L-Aspartate <=> beta-Alanine. L-Aspartate <=> beta-Alanine + CO2 (R00489, EC 4.1.1.11, 4.1.1.15). Catalysed by aspartate 1-decarboxylase: NF551_14325; glutamate decarboxylase: NF551_08135.
Step 5: (R)-Pantoate + beta-Alanine <=> Pantothenate. ATP + (R)-Pantoate + beta-Alanine <=> AMP + Diphosphate + Pantothenate (R02473, EC 6.3.2.1). Catalysed by pantoate--beta-alanine ligase: panC (NF551_00500).

[Reaction sequence 56 (genes listed for only part of it)]
Step 1: Xanthine <=> Urate. Reaction R02103 or R02107. No gene is listed for this step.
Step 2: Urate <=> 5-Hydroxyisourate. Urate + Oxygen + H2O <=> 5-Hydroxyisourate + Hydrogen peroxide (R02106, EC 1.7.3.3). Catalysed by urate oxidase: pucL (NF551_15690).
Step 3: 5-Hydroxyisourate <=> 5-Hydroxy-2-oxo-4-ureido-2,5-dihydro-1H-imidazole-5-carboxylate. 5-Hydroxyisourate + H2O <=> 5-Hydroxy-2-oxo-4-ureido-2,5-dihydro-1H-imidazole-5-carboxylate (R06601, EC 3.5.2.17). Catalysed by 5-hydroxyisourate hydrolase: uraH (NF551_15695).
Step 4: 5-Hydroxy-2-oxo-4-ureido-2,5-dihydro-1H-imidazole-5-carboxylate <=> (S)-Allantoin. 5-Hydroxy-2-oxo-4-ureido-2,5-dihydro-1H-imidazole-5-carboxylate <=> (S)-Allantoin + CO2 (R06604, EC 4.1.1.97). Catalysed by 2-oxo-4-hydroxy-4-carboxy-5-ureidoimidazoline decarboxylase: uraD (NF551_15700).
Step 5: (S)-Allantoin <=> Allantoate. (S)-Allantoin + H2O <=> Allantoate (R02425, EC 3.5.2.5). Catalysed by allantoinase: allB (NF551_14630).
Step 6: Allantoate <=> Urea. Reaction R02422. No gene is listed for this step.

[Reaction sequence 57 (genes listed for only part of it)]
Step 1: Acetyl-CoA <=> Malonyl-CoA. ATP + Acetyl-CoA + HCO3- <=> ADP + Orthophosphate + Malonyl-CoA (R00742, EC 6.4.1.2). Catalysed by acetyl-CoA/propionyl-CoA/long-chain acyl-CoA carboxylase, biotin carboxylase, biotin carboxyl carrier protein: NF551_05235.
Step 2: Malonyl-CoA <=> Malonyl-[acyl-carrier protein]. Malonyl-CoA + Acyl-carrier protein <=> CoA + Malonyl-[acyl-carrier protein] (R01626, EC 2.3.1.39). Catalysed by [acyl-carrier-protein] S-malonyltransferase: NF551_10185.
Step 3: From the substrate of step 1: Acetyl-CoA <=> Acetyl-[acyl-carrier protein]. Reaction R01624. No gene is listed for this step.
Step 4: Acetyl-[acyl-carrier protein] + Malonyl-[acyl-carrier protein] <=> Acetoacetyl-[acp]. Acetyl-[acyl-carrier protein] + Malonyl-[acyl-carrier protein] <=> Acetoacetyl-[acp] + CO2 + Acyl-carrier protein (R04355, EC 2.3.1.179). Catalysed by 3-oxoacyl-[acyl-carrier-protein] synthase II: NF551_01200, fabF (NF551_10200).
Alternative to steps 3-4: Acetyl-CoA + Malonyl-[acyl-carrier protein] <=> Acetoacetyl-[acp]. Acetyl-CoA + Malonyl-[acyl-carrier protein] <=> Acetoacetyl-[acp] + CoA + CO2 (R10707, EC 2.3.1.180). Catalysed by 3-oxoacyl-[acyl-carrier-protein] synthase III: NF551_10190.

[Reaction sequence 58 (genes listed for only part of it)]
Step 1: GTP <=> (8S)-3',8-Cyclo-7,8-dihydroguanosine 5'-triphosphate. GTP + S-Adenosyl-L-methionine + Reduced acceptor <=> (8S)-3',8-Cyclo-7,8-dihydroguanosine 5'-triphosphate + 5'-Deoxyadenosine + L-Methionine + Acceptor (R09394, EC 4.1.99.22). Catalysed by GTP 3',8-cyclase: moaA (NF551_05970).
Step 2: (8S)-3',8-Cyclo-7,8-dihydroguanosine 5'-triphosphate <=> Precursor Z. (8S)-3',8-Cyclo-7,8-dihydroguanosine 5'-triphosphate + H2O <=> Precursor Z + Diphosphate (R11372, EC 4.6.1.17). Catalysed by cyclic pyranopterin monophosphate synthase: moaC (NF551_05990).
Step 3: Precursor Z <=> Molybdopterin. Precursor Z + 2 Thiocarboxy-[sulfur-carrier protein] <=> Molybdopterin + 2 Sulfur-carrier protein (R09395, EC 2.8.1.12). Catalysed by molybdopterin synthase catalytic subunit: NF551_06000.
Step 4: Molybdopterin <=> Adenylated molybdopterin. Reaction R09726. No gene is listed for this step.
Step 5: Adenylated molybdopterin <=> Molybdoenzyme molybdenum cofactor. Adenylated molybdopterin + Molybdate <=> Molybdoenzyme molybdenum cofactor + AMP + H2O (R09735, EC 2.10.1.1). Catalysed by molybdopterin molybdotransferase: NF551_02900, NF551_05985.

[Reaction sequence 59 (genes listed for only part of it)]
Step 1: AMP <=> IMP. Reaction R00181. No gene is listed for this step.
Step 2: IMP <=> Inosine. IMP + H2O <=> Inosine + Orthophosphate (R01126, EC 3.1.3.5). Catalysed by 5'-nucleotidase: NF551_18910; 5'-nucleotidase: NF551_00840.
Step 3: From the substrate of step 1: AMP <=> Adenosine. AMP + H2O <=> Adenosine + Orthophosphate (R00183, EC 3.1.3.5). Catalysed by 5'-nucleotidase: NF551_18910; 5'-nucleotidase: NF551_00840.
Step 4: Adenosine <=> Inosine. Adenosine + H2O <=> Inosine + Ammonia (R01560, EC 3.5.4.4). Catalysed by adenosine deaminase: NF551_04535; purine-nucleoside/S-methyl-5'-thioadenosine phosphorylase / adenosine deaminase: NF551_06790.
Step 5: Inosine <=> Hypoxanthine. Inosine + Orthophosphate <=> Hypoxanthine + alpha-D-Ribose 1-phosphate (R01863, EC 2.4.2.1). Catalysed by purine-nucleoside phosphorylase: NF551_05220; purine-nucleoside/S-methyl-5'-thioadenosine phosphorylase / adenosine deaminase: NF551_06790.
Step 6: Hypoxanthine <=> Xanthine. Reaction R01768 or R01769. No gene is listed for this step.
Step 7: Xanthine <=> Urate. Reaction R02103 or R02107. No gene is listed for this step.

[Reaction sequence 60]
Step 1: Chorismate <=> Prephenate (R01715, EC 5.4.99.5). Catalysed by chorismate mutase: NF551_11800.
Step 2: Prephenate <=> Phenylpyruvate. Prephenate <=> Phenylpyruvate + H2O + CO2 (R01373, EC 4.2.1.51, 4.2.1.91). Catalysed by cyclohexadienyl dehydratase: NF551_02605; prephenate dehydratase: pheA (NF551_00395).
Step 3: Phenylpyruvate <=> L-Phenylalanine. L-Phenylalanine + 2-Oxoglutarate <=> Phenylpyruvate + L-Glutamate (R00694, EC 2.6.1.1, 2.6.1.9). Catalysed by aspartate aminotransferase: NF551_05920, NF551_12940; histidinol-phosphate aminotransferase: NF551_06125, NF551_15915.

[Reaction sequence 61]
Step 1: Chorismate <=> Prephenate. Reaction R01715 (NF551_11800), as in step 1 of reaction sequence 60.
Step 2: Prephenate <=> 3-(4-Hydroxyphenyl)pyruvate. Prephenate + NAD+ <=> 3-(4-Hydroxyphenyl)pyruvate + CO2 + NADH + H+ (R01728, EC 1.3.1.12). Catalysed by prephenate dehydrogenase: NF551_06495.
Step 3: 3-(4-Hydroxyphenyl)pyruvate <=> L-Tyrosine. L-Tyrosine + 2-Oxoglutarate <=> 3-(4-Hydroxyphenyl)pyruvate + L-Glutamate (R00734, EC 2.6.1.1, 2.6.1.9). Catalysed by aspartate aminotransferase: NF551_05920, NF551_12940; histidinol-phosphate aminotransferase: NF551_06125, NF551_15915.

[Reaction sequence 62 (genes listed for only part of it)]
Step 1: L-Histidine <=> Urocanate. L-Histidine <=> Urocanate + Ammonia (R01168, EC 4.3.1.3). Catalysed by histidine ammonia-lyase: hutH (NF551_05530).
Step 2: Urocanate <=> 4-Imidazolone-5-propanoate. 4-Imidazolone-5-propanoate <=> Urocanate + H2O (R02914, EC 4.2.1.49). Catalysed by urocanate hydratase: NF551_02065.
Step 3: 4-Imidazolone-5-propanoate <=> N-Formimino-L-glutamate. 4-Imidazolone-5-propanoate + H2O <=> N-Formimino-L-glutamate (R02288, EC 3.5.2.7). Catalysed by imidazolonepropionase: NF551_02080.
Step 4: N-Formimino-L-glutamate <=> N-Formyl-L-glutamate. Reaction R02286. No gene is listed for this step.
Step 5: N-Formyl-L-glutamate <=> L-Glutamate. Reaction R00525. No gene is listed for this step.

[Reaction sequence 63 (genes listed for only part of it)]
Step 1: Pyruvate <=> (R)-2-Methylmalate. Reaction R07399. No gene is listed for this step.
Step 2: (R)-2-Methylmalate <=> 2-Methylmaleate. (R)-2-Methylmalate <=> 2-Methylmaleate + H2O (R03896, EC 4.2.1.35). Catalysed by 3-isopropylmalate/(R)-2-methylmalate dehydratase large subunit: leuC; 3-isopropylmalate/(R)-2-methylmalate dehydratase small subunit: leuD.
Step 3: 2-Methylmaleate <=> D-erythro-3-Methylmalate. 2-Methylmaleate + H2O <=> D-erythro-3-Methylmalate (R03898, EC 4.2.1.35). Catalysed by 3-isopropylmalate/(R)-2-methylmalate dehydratase large subunit: leuC; 3-isopropylmalate/(R)-2-methylmalate dehydratase small subunit: leuD.
Step 4: D-erythro-3-Methylmalate <=> 2-Oxobutanoate. 2-Oxobutanoate + CO2 + NADH + H+ <=> D-erythro-3-Methylmalate + NAD+ (R00994, EC 1.1.1.85). Catalysed by 3-isopropylmalate dehydrogenase: NF551_10610.

[Reaction sequence 64 (genes listed for only part of it)]
Step 1: Decaprenol phosphate + UDP-N-acetyl-D-glucosamine <=> GlcNAc-pyrophosphoryldecaprenol. Reaction R12075. No gene is listed for this step.
Step 2: GlcNAc-pyrophosphoryldecaprenol + dTDP-L-rhamnose <=> Rhamnosyl-N-acetyl-glucosaminyl-decaprenyl diphosphate. Reaction R12077. No gene is listed for this step.
Step 3: Rhamnosyl-N-acetyl-glucosaminyl-decaprenyl diphosphate + UDP-alpha-D-galactofuranose <=> Glycolipid 3. UDP-alpha-D-galactofuranose + Rhamnosyl-N-acetyl-glucosaminyl-decaprenyl diphosphate <=> UDP + Glycolipid 3 (R12078, EC 2.4.1.287). Catalysed by rhamnopyranosyl-N-acetylglucosaminyl-diphospho-decaprenol beta-1,3/1,4-galactofuranosyltransferase: NF551_11155.
Step 4: Glycolipid 3 <=> Glycolipid 4. UDP-alpha-D-galactofuranose + Glycolipid 3 <=> UDP + Glycolipid 4 (R12079, EC 2.4.1.287). Catalysed by rhamnopyranosyl-N-acetylglucosaminyl-diphospho-decaprenol beta-1,3/1,4-galactofuranosyltransferase: NF551_11155.
Step 5: Glycolipid 4 <=> Glycolipid 5. UDP-alpha-D-galactofuranose + Glycolipid 4 <=> UDP + Glycolipid 5 (R12080, EC 2.4.1.288). Catalysed by galactofuranosylgalactofuranosylrhamnosyl-N-acetylglucosaminyl-diphospho-decaprenol beta-1,5/1,6-galactofuranosyltransferase: NF551_11665.

[Reaction sequence 65 (genes listed for only part of it)]
Step 1: Toluene <=> Benzyl alcohol. Reaction R02550. No gene is listed for this step.
Step 2: Benzyl alcohol <=> Benzaldehyde. Benzyl alcohol + NAD+ <=> Benzaldehyde + NADH + H+ (R01763, EC 1.1.1.90). Catalysed by aryl-alcohol dehydrogenase: NF551_00905.
Step 3: Benzaldehyde <=> Benzoate. Benzaldehyde + NAD+ + H2O <=> Benzoate + NADH + H+ (R01419, EC 1.2.1.28). Catalysed by benzaldehyde dehydrogenase (NAD): NF551_02345, NF551_14795.

[Reaction sequence 66 (genes listed for only part of it)]
Step 1: Nitrate <=> Nitrite. Nitrite + Acceptor + H2O <=> Nitrate + Reduced acceptor (R00798, EC 1.7.99.-). Catalysed by nitrate reductase / nitrite oxidoreductase, alpha subunit: NF551_13670; nitrate reductase / nitrite oxidoreductase, beta subunit: narH (NF551_13665); nitrate reductase gamma subunit: narI (NF551_13655). Alternatively: Nitrate + Hydroquinone <=> Nitrite + Quinone + H2O (R09497, EC 1.7.5.1). Catalysed by nitrate reductase / nitrite oxidoreductase, alpha subunit: NF551_13670; nitrate reductase / nitrite oxidoreductase, beta subunit: narH; nitrate reductase gamma subunit: narI.
Step 2: Nitrite <=> Ammonia. Reaction R00787 or R05712. No gene is listed for this step.

[Reaction sequence 67]
Step 1: Starch <=> D-Glucose 1-phosphate. Starch + Orthophosphate <=> Amylose + D-Glucose 1-phosphate (R02111, EC 2.4.1.1). Catalysed by glycogen phosphorylase: glgP (NF551_02445); 4-alpha-glucanotransferase: malQ (NF551_14680).
Step 2: D-Glucose 1-phosphate <=> D-Glucose 6-phosphate (R08639, EC 5.4.2.2). Catalysed by phosphoglucomutase: pgm.

[Reaction sequence 68 (genes listed for only part of it)]
Step 1: GMP <=> Guanosine. GMP + H2O <=> Guanosine + Orthophosphate (R01227, EC 3.1.3.5). Catalysed by 5'-nucleotidase: NF551_18910; 5'-nucleotidase: NF551_00840.
Step 2: Guanosine <=> Guanine. Guanosine + Orthophosphate <=> Guanine + alpha-D-Ribose 1-phosphate (R02147, EC 2.4.2.1). Catalysed by purine-nucleoside phosphorylase: NF551_05220; purine-nucleoside/S-methyl-5'-thioadenosine phosphorylase / adenosine deaminase: NF551_06790.
Step 3: Guanine <=> Xanthine. Reaction R01676. No gene is listed for this step.
Step 4: Xanthine <=> Urate. Reaction R02103 or R02107. No gene is listed for this step.

[Further reactions]
Acetoacetyl-[acp] <=> (3R)-3-Hydroxybutanoyl-[acyl-carrier protein]. (3R)-3-Hydroxybutanoyl-[acyl-carrier protein] + NADP+ <=> Acetoacetyl-[acp] + NADPH + H+ (R04533, EC 1.1.1.100). Catalysed by 3-oxoacyl-[acyl-carrier protein] reductase: NF551_01190, NF551_06515, NF551_08445, NF551_08545.
Butyryl-[acp] + Malonyl-[acyl-carrier protein] <=> 3-Oxohexanoyl-[acp]. Butyryl-[acp] + Malonyl-[acyl-carrier protein] <=> 3-Oxohexanoyl-[acp] + CO2 + Acyl-carrier protein (R04952, EC 2.3.1.179). Catalysed by 3-oxoacyl-[acyl-carrier-protein] synthase II: NF551_01200, fabF.
3-Oxohexanoyl-[acp] <=> (3R)-3-Hydroxyhexanoyl-[acyl-carrier protein]. (3R)-3-Hydroxyhexanoyl-[acyl-carrier protein] + NADP+ <=> 3-Oxohexanoyl-[acp] + NADPH + H+ (R04953, EC 1.1.1.100). Catalysed by 3-oxoacyl-[acyl-carrier protein] reductase: NF551_01190, NF551_06515, NF551_08445, NF551_08545.
Hexanoyl-[acp] + Malonyl-[acyl-carrier protein] <=> 3-Oxooctanoyl-[acp]. Hexanoyl-[acp] + Malonyl-[acyl-carrier protein] <=> 3-Oxooctanoyl-[acp] + CO2 + Acyl-carrier protein (R04957, EC 2.3.1.179). Catalysed by 3-oxoacyl-[acyl-carrier-protein] synthase II: NF551_01200, fabF.
3-Oxooctanoyl-[acp] <=> (3R)-3-Hydroxyoctanoyl-[acyl-carrier protein]. (3R)-3-Hydroxyoctanoyl-[acyl-carrier protein] + NADP+ <=> 3-Oxooctanoyl-[acp] + NADPH + H+ (R04536, EC 1.1.1.100). Catalysed by 3-oxoacyl-[acyl-carrier protein] reductase: NF551_01190, NF551_06515, NF551_08445, NF551_08545.
Octanoyl-[acp] + Malonyl-[acyl-carrier protein] <=> 3-Oxodecanoyl-[acp]. Octanoyl-[acp] + Malonyl-[acyl-carrier protein] <=> 3-Oxodecanoyl-[acp] + CO2 + Acyl-carrier protein (R04960, EC 2.3.1.179). Catalysed by 3-oxoacyl-[acyl-carrier-protein] synthase II: NF551_01200, fabF.
3-Oxodecanoyl-[acp] <=> (3R)-3-Hydroxydecanoyl-[acyl-carrier protein]. (3R)-3-Hydroxydecanoyl-[acyl-carrier protein] + NADP+ <=> 3-Oxodecanoyl-[acp] + NADPH (R04534, EC 1.1.1.100). Catalysed by 3-oxoacyl-[acyl-carrier protein] reductase: NF551_01190, NF551_06515, NF551_08445, NF551_08545.
Decanoyl-[acp] + Malonyl-[acyl-carrier protein] <=> 3-Oxododecanoyl-[acp]. Decanoyl-[acp] + Malonyl-[acyl-carrier protein] <=> 3-Oxododecanoyl-[acp] + CO2 + Acyl-carrier protein (R04963, EC 2.3.1.179). Catalysed by 3-oxoacyl-[acyl-carrier-protein] synthase II: NF551_01200, fabF.
3-Oxododecanoyl-[acp] <=> (3R)-3-Hydroxydodecanoyl-[acyl-carrier protein]. (3R)-3-Hydroxydodecanoyl-[acyl-carrier protein] + NADP+ <=> 3-Oxododecanoyl-[acp] + NADPH + H+ (R04964, EC 1.1.1.100). Catalysed by 3-oxoacyl-[acyl-carrier protein] reductase: NF551_01190, NF551_06515, NF551_08445, NF551_08545.
Dodecanoyl-[acyl-carrier protein] + Malonyl-[acyl-carrier protein] <=> 3-Oxotetradecanoyl-[acp]. Dodecanoyl-[acyl-carrier protein] + Malonyl-[acyl-carrier protein] <=> 3-Oxotetradecanoyl-[acp] + CO2 + Acyl-carrier protein (R04726, EC 2.3.1.179). Catalysed by 3-oxoacyl-[acyl-carrier-protein] synthase II: NF551_01200, fabF.
3-Oxotetradecanoyl-[acp] <=> (3R)-3-Hydroxytetradecanoyl-[acyl-carrier protein]. (3R)-3-Hydroxytetradecanoyl-[acyl-carrier protein] + NADP+ <=> 3-Oxotetradecanoyl-[acp] + NADPH + H+ (R04566, EC 1.1.1.100). Catalysed by 3-oxoacyl-[acyl-carrier protein] reductase: NF551_01190, NF551_06515, NF551_08445, NF551_08545.
Tetradecanoyl-[acp] + Malonyl-[acyl-carrier protein] <=> 3-Oxohexadecanoyl-[acp]. Tetradecanoyl-[acp] + Malonyl-[acyl-carrier protein] <=> 3-Oxohexadecanoyl-[acp] + CO2 + Acyl-carrier protein (R04968, EC 2.3.1.179). Catalysed by 3-oxoacyl-[acyl-carrier-protein] synthase II: NF551_01200, fabF.
3-Oxohexadecanoyl-[acp] <=> (3R)-3-Hydroxypalmitoyl-[acyl-carrier protein]. (3R)-3-Hydroxypalmitoyl-[acyl-carrier protein] + NADP+ <=> 3-Oxohexadecanoyl-[acp] + NADPH + H+ (R04543, EC 1.1.1.100). Catalysed by 3-oxoacyl-[acyl-carrier protein] reductase: NF551_01190, NF551_06515, NF551_08445, NF551_08545.
3-Oxopropanoate <=> 3-Hydroxypropanoate. 3-Hydroxypropanoate + NADP+ <=> 3-Oxopropanoate + NADPH + H+ (R09289, EC 1.1.1.-). Catalysed by 3-hydroxypropanoate dehydrogenase: NF551_08005.
Propanoyl-CoA <=> (S)-Methylmalonyl-CoA. ATP + Propanoyl-CoA + HCO3- <=> ADP + Orthophosphate + (S)-Methylmalonyl-CoA (R01859, EC 6.4.1.3). Catalysed by acetyl-CoA/propionyl-CoA/long-chain acyl-CoA carboxylase, biotin carboxylase, biotin carboxyl carrier protein: NF551_05235; propionyl-CoA/long-chain acyl-CoA carboxylase carboxyl transferase subunit: NF551_05265; acyl-CoA carboxylase epsilon subunit: NF551_05260.
Catechol <=> 2-Hydroxymuconate semialdehyde. Catechol + Oxygen <=> 2-Hydroxymuconate semialdehyde (R00816, EC 1.13.11.2). Catalysed by catechol 2,3-dioxygenase: NF551_01615; catechol 2,3-dioxygenase: NF551_10290.

This pathway is Metabolic pathways - Arthrobacter caoxuetaonis.
KEGG pathway acao01100
